A KEGG organism pathway
Organism: Candidatus Fukatsuia symbiotica (Prokaryotes > Bacteria > Enterobacteria > Fukatsuia)
The steps and any description are KEGG's general ones. This genome's genes are matched to them by orthology.

[Reaction sequence 1]
Step 1: Malonyl-[acyl-carrier protein] => Malonyl-[acp] methyl ester. S-Adenosyl-L-methionine + Malonyl-[acyl-carrier protein] <=> S-Adenosyl-L-homocysteine + Malonyl-[acp] methyl ester (R09543, EC 2.1.1.197). Catalysed by malonyl-CoA O-methyltransferase: bioC (CCS41_09405).
Step 2: Malonyl-[acp] methyl ester => 3-Ketoglutaryl-[acp] methyl ester. Malonyl-[acp] methyl ester + Malonyl-[acyl-carrier protein] <=> 3-Ketoglutaryl-[acp] methyl ester + CO2 + Acyl-carrier protein (R10115, EC 2.3.1.179, 2.3.1.41). Catalysed by 3-oxoacyl-[acyl-carrier-protein] synthase I: CCS41_05230; 3-oxoacyl-[acyl-carrier-protein] synthase II: fabF (CCS41_11540).
Step 3: 3-Ketoglutaryl-[acp] methyl ester => 3-Hydroxyglutaryl-[acp] methyl ester. 3-Ketoglutaryl-[acp] methyl ester + NADPH + H+ <=> 3-Hydroxyglutaryl-[acp] methyl ester + NADP+ (R10116, EC 1.1.1.100). Catalysed by 3-oxoacyl-[acyl-carrier protein] reductase: fabG (CCS41_11530), CCS41_13890.
Step 4: 3-Hydroxyglutaryl-[acp] methyl ester => Enoylglutaryl-[acp] methyl ester. 3-Hydroxyglutaryl-[acp] methyl ester <=> Enoylglutaryl-[acp] methyl ester + H2O (R10117, EC 4.2.1.59). Catalysed by 3-hydroxyacyl-[acyl-carrier-protein] dehydratase: fabZ (CCS41_12105).
Step 5: Enoylglutaryl-[acp] methyl ester => Glutaryl-[acp] methyl ester. Enoylglutaryl-[acp] methyl ester + NADPH + H+ <=> Glutaryl-[acp] methyl ester + NADP+ (R10118, EC 1.3.1.10). Catalysed by enoyl-[acyl-carrier protein] reductase I: CCS41_07600.
Step 6: Glutaryl-[acp] methyl ester => 3-Ketopimeloyl-[acp] methyl ester. Glutaryl-[acp] methyl ester + Malonyl-[acyl-carrier protein] <=> 3-Ketopimeloyl-[acp] methyl ester + CO2 + Acyl-carrier protein (R10119, EC 2.3.1.179, 2.3.1.41). Catalysed by 3-oxoacyl-[acyl-carrier-protein] synthase I: CCS41_05230; 3-oxoacyl-[acyl-carrier-protein] synthase II: fabF.
Step 7: 3-Ketopimeloyl-[acp] methyl ester => 3-Hydroxypimeloyl-[acp] methyl ester. 3-Ketopimeloyl-[acp] methyl ester + NADPH + H+ <=> 3-Hydroxypimeloyl-[acp] methyl ester + NADP+ (R10120, EC 1.1.1.100). Catalysed by 3-oxoacyl-[acyl-carrier protein] reductase: fabG, CCS41_13890.
Step 8: 3-Hydroxypimeloyl-[acp] methyl ester => Enoylpimeloyl-[acp] methyl ester. 3-Hydroxypimeloyl-[acp] methyl ester <=> Enoylpimeloyl-[acp] methyl ester + H2O (R10121, EC 4.2.1.59). Catalysed by 3-hydroxyacyl-[acyl-carrier-protein] dehydratase: fabZ.
Step 9: Enoylpimeloyl-[acp] methyl ester => Pimeloyl-[acyl-carrier protein] methyl ester. Enoylpimeloyl-[acp] methyl ester + NADPH + H+ <=> Pimeloyl-[acyl-carrier protein] methyl ester + NADP+ (R10122, EC 1.3.1.10). Catalysed by enoyl-[acyl-carrier protein] reductase I: CCS41_07600.
Step 10: Pimeloyl-[acyl-carrier protein] methyl ester => Pimeloyl-[acyl-carrier protein]. Pimeloyl-[acyl-carrier protein] methyl ester + H2O <=> Pimeloyl-[acyl-carrier protein] + Methanol (R09725, EC 3.1.1.85). Catalysed by pimeloyl-[acyl-carrier protein] methyl ester esterase: bioH (CCS41_04860).

[Reaction sequence 2]
Step 1: Chorismate <=> 4-Hydroxybenzoate. 4-Hydroxybenzoate + Pyruvate <=> Chorismate (R01302, EC 4.1.3.40). Catalysed by chorismate lyase: CCS41_04910.
Step 2: 4-Hydroxybenzoate + all-trans-Polyprenyl diphosphate => 4-Hydroxy-3-polyprenylbenzoate. all-trans-Polyprenyl diphosphate + 4-Hydroxybenzoate <=> 4-Hydroxy-3-polyprenylbenzoate + Diphosphate (R05000, EC 2.5.1.39). Catalysed by 4-hydroxybenzoate polyprenyltransferase: CCS41_04915.
Step 3: 4-Hydroxy-3-polyprenylbenzoate => 2-Polyprenylphenol. 2-Polyprenylphenol + CO2 <=> 4-Hydroxy-3-polyprenylbenzoate (R04985, EC 4.1.1.98). Catalysed by 4-hydroxy-3-polyprenylbenzoate decarboxylase: CCS41_04535; flavin prenyltransferase: CCS41_04060.
Step 4: 2-Polyprenylphenol => 2-Polyprenyl-6-hydroxyphenol. 2-Polyprenylphenol + NADPH + H+ + Oxygen <=> 2-Polyprenyl-6-hydroxyphenol + NADP+ + H2O (R08768, EC 1.14.13.240). Catalysed by 2-polyprenylphenol 6-hydroxylase: CCS41_02430.
Step 5: 2-Polyprenyl-6-hydroxyphenol => 2-Polyprenyl-6-methoxyphenol. 2-Polyprenyl-6-hydroxyphenol + S-Adenosyl-L-methionine <=> 2-Polyprenyl-6-methoxyphenol + S-Adenosyl-L-homocysteine (R08769, EC 2.1.1.222). Catalysed by 2-polyprenyl-6-hydroxyphenyl methylase / 3-demethylubiquinone-9 3-methyltransferase: CCS41_04885.
Step 6: 2-Polyprenyl-6-methoxyphenol => 2-Methoxy-6-all-trans-polyprenyl-1,4-benzoquinol. 2-Polyprenyl-6-methoxyphenol + Oxygen <=> 2-Methoxy-6-all-trans-polyprenyl-1,4-benzoquinol + H2O (R12658, EC 1.14.13.-). Catalysed by 2-octaprenyl-6-methoxyphenol hydroxylase: CCS41_02435.
Step 7: 2-Methoxy-6-all-trans-polyprenyl-1,4-benzoquinol => 5-Methoxy-2-methyl-3-(all-trans-polyprenyl)benzene-1,4-diol. S-Adenosyl-L-methionine + 2-Methoxy-6-all-trans-polyprenyl-1,4-benzoquinol <=> S-Adenosyl-L-homocysteine + 5-Methoxy-2-methyl-3-(all-trans-polyprenyl)benzene-1,4-diol (R09737, EC 2.1.1.201). Catalysed by demethylmenaquinone methyltransferase / 2-methoxy-6-polyprenyl-1,4-benzoquinol methylase: CCS41_09100.
Step 8: 5-Methoxy-2-methyl-3-(all-trans-polyprenyl)benzene-1,4-diol => 3-Demethylubiquinol. 5-Methoxy-2-methyl-3-(all-trans-polyprenyl)benzene-1,4-diol + Reduced acceptor + Oxygen <=> 3-Demethylubiquinol + Acceptor + H2O (R12067, EC 1.14.99.60). Catalysed by 3-demethoxyubiquinol 3-hydroxylase: ubiF (CCS41_13240).
Step 9: 3-Demethylubiquinol => Ubiquinol. S-Adenosyl-L-methionine + 3-Demethylubiquinol <=> S-Adenosyl-L-homocysteine + Ubiquinol (R12657, EC 2.1.1.64). Catalysed by 2-polyprenyl-6-hydroxyphenyl methylase / 3-demethylubiquinone-9 3-methyltransferase: CCS41_04885.

[Reaction sequence 3]
Step 1: Pantothenate => D-4'-Phosphopantothenate. ATP + Pantothenate <=> ADP + D-4'-Phosphopantothenate (R03018, EC 2.7.1.33). Catalysed by type I pantothenate kinase: CCS41_11620.
Step 2: D-4'-Phosphopantothenate => (R)-4'-Phosphopantothenoyl-L-cysteine. CTP + D-4'-Phosphopantothenate + L-Cysteine <=> CMP + Diphosphate + (R)-4'-Phosphopantothenoyl-L-cysteine (R04231, EC 6.3.2.5). Catalysed by phosphopantothenoylcysteine decarboxylase / phosphopantothenate---cysteine ligase: CCS41_03560.
Step 3: (R)-4'-Phosphopantothenoyl-L-cysteine => Pantetheine 4'-phosphate. (R)-4'-Phosphopantothenoyl-L-cysteine <=> Pantetheine 4'-phosphate + CO2 (R03269, EC 4.1.1.36). Catalysed by phosphopantothenoylcysteine decarboxylase / phosphopantothenate---cysteine ligase: CCS41_03560.
Step 4: Pantetheine 4'-phosphate => Dephospho-CoA. ATP + Pantetheine 4'-phosphate <=> Diphosphate + Dephospho-CoA (R03035, EC 2.7.7.3). Catalysed by pantetheine-phosphate adenylyltransferase: CCS41_12975.
Step 5: Dephospho-CoA => CoA. ATP + Dephospho-CoA <=> ADP + CoA (R00130, EC 2.7.1.24). Catalysed by dephospho-CoA kinase: CCS41_01105.

[Reaction sequence 4]
Step 1: IMP => N6-(1,2-Dicarboxyethyl)-AMP. GTP + IMP + L-Aspartate <=> GDP + Orthophosphate + N6-(1,2-Dicarboxyethyl)-AMP (R01135, EC 6.3.4.4). Catalysed by adenylosuccinate synthase: CCS41_05255.
Step 2: N6-(1,2-Dicarboxyethyl)-AMP => AMP. N6-(1,2-Dicarboxyethyl)-AMP <=> Fumarate + AMP (R01083, EC 4.3.2.2). Catalysed by adenylosuccinate lyase: CCS41_07820.
Step 3: AMP => ADP. ATP + AMP <=> 2 ADP (R00127, EC 2.7.4.3). Catalysed by adenylate kinase: CCS41_00855.
Step 4: ADP => ATP. ATP + NDP <=> ADP + Nucleoside triphosphate (R00331, EC 2.7.4.6). Catalysed by nucleoside-diphosphate kinase: CCS41_10425.

[Reaction sequence 5]
Step 1: Octanoyl-[acp] => [Lipoyl-carrier protein E2]-N6-octanoyl-L-lysine. Octanoyl-[acp] + Lipoyl-carrier protein E2 <=> [Lipoyl-carrier protein E2]-N6-octanoyl-L-lysine + Acyl-carrier protein (R12427, EC 2.3.1.181). Catalysed by lipoyl(octanoyl) transferase: CCS41_08115.
Step 2: [Lipoyl-carrier protein E2]-N6-octanoyl-L-lysine => Enzyme N6-(dihydrolipoyl)lysine. [Lipoyl-carrier protein E2]-N6-octanoyl-L-lysine + [Fe-S] cluster scaffold protein carrying a [4Fe-4S]2+ cluster + 2 S-Adenosyl-L-methionine + 2 Reduced [2Fe-2S] ferredoxin + 8 H+ <=> Enzyme N6-(dihydrolipoyl)lysine + [Fe-S] cluster scaffold protein + 2 Hydrogen sulfide + 4 Fe2+ + 2 L-Methionine + 2 5'-Deoxyadenosine + 2 Oxidized [2Fe-2S] ferredoxin (R12423, EC 2.8.1.8). Catalysed by lipoyl synthase: lipA (CCS41_08110).
Step 3: From the substrate of step 1: Octanoyl-[acp] => [Glycine cleavage system H]-N6-octanoyl-L-lysine. Octanoyl-[acp] + Glycine cleavage system H <=> [Glycine cleavage system H]-N6-octanoyl-L-lysine + Acyl-carrier protein (R12428, EC 2.3.1.181). Catalysed by lipoyl(octanoyl) transferase: CCS41_08115.
Step 4: [Glycine cleavage system H]-N6-octanoyl-L-lysine => Dihydrolipoylprotein. [Glycine cleavage system H]-N6-octanoyl-L-lysine + [Fe-S] cluster scaffold protein carrying a [4Fe-4S]2+ cluster + 2 S-Adenosyl-L-methionine + 2 Reduced [2Fe-2S] ferredoxin + 8 H+ <=> Dihydrolipoylprotein + [Fe-S] cluster scaffold protein + 2 Hydrogen sulfide + 4 Fe2+ + 2 L-Methionine + 2 5'-Deoxyadenosine + 2 Oxidized [2Fe-2S] ferredoxin (R12424, EC 2.8.1.8). Catalysed by lipoyl synthase: lipA.

[Reaction sequence 6]
Step 1: L-Glutamate => gamma-L-Glutamyl-L-cysteine. ATP + L-Glutamate + L-Cysteine <=> ADP + Orthophosphate + gamma-L-Glutamyl-L-cysteine (R00894, EC 6.3.2.2). Catalysed by glutamate---cysteine ligase: CCS41_12910.
Step 2: gamma-L-Glutamyl-L-cysteine => Glutathione. ATP + gamma-L-Glutamyl-L-cysteine + Glycine <=> ADP + Orthophosphate + Glutathione (R00497, EC 6.3.2.3). Catalysed by glutathione synthase: CCS41_05695.

[Reaction sequence 7 (genes listed for only part of it)]
Step 1: L-Glutamate => L-Glutamyl-tRNA(Glu). tRNA(Glu) + L-Glutamate + ATP <=> L-Glutamyl-tRNA(Glu) + Diphosphate + AMP (R05578, EC 6.1.1.17). Catalysed by glutamyl-tRNA synthetase: CCS41_05750.
Step 2: L-Glutamyl-tRNA(Glu) => (S)-4-Amino-5-oxopentanoate. L-Glutamyl-tRNA(Glu) + NADPH + H+ <=> (S)-4-Amino-5-oxopentanoate + tRNA(Glu) + NADP+ (R04109, EC 1.2.1.70). Catalysed by glutamyl-tRNA reductase: CCS41_07730.
Step 3: (S)-4-Amino-5-oxopentanoate => 5-Aminolevulinate. Reaction R02272. No gene is listed for this step.
Step 4: 5-Aminolevulinate => Porphobilinogen. 2 5-Aminolevulinate <=> Porphobilinogen + 2 H2O (R00036, EC 4.2.1.24). Catalysed by porphobilinogen synthase: CCS41_00470.
Step 5: Porphobilinogen => Hydroxymethylbilane. 4 Porphobilinogen + H2O <=> Hydroxymethylbilane + 4 Ammonia (R00084, EC 2.5.1.61). Catalysed by hydroxymethylbilane synthase: CCS41_09125.
Step 6: Hydroxymethylbilane => Uroporphyrinogen III. Hydroxymethylbilane <=> Uroporphyrinogen III + H2O (R03165, EC 4.2.1.75). Catalysed by uroporphyrinogen-III synthase: CCS41_09130.
Step 7: Uroporphyrinogen III => Coproporphyrinogen III. Uroporphyrinogen III <=> Coproporphyrinogen III + 4 CO2 (R03197, EC 4.1.1.37). Catalysed by uroporphyrinogen decarboxylase: CCS41_10275.
Step 8: Coproporphyrinogen III => Protoporphyrinogen IX. Coproporphyrinogen III + Oxygen <=> Protoporphyrinogen IX + 2 CO2 + 2 H2O (R03220, EC 1.3.3.3). Catalysed by coproporphyrinogen III oxidase: CCS41_05665.
Step 9: Protoporphyrinogen IX => Protoporphyrin. Protoporphyrinogen IX + 3 Quinone <=> Protoporphyrin + 3 Hydroquinone (R09489, EC 1.3.5.3). Catalysed by menaquinone-dependent protoporphyrinogen oxidase: CCS41_13215.
Step 10: Protoporphyrin => Heme. Protoporphyrin + Fe2+ <=> Heme + 2 H+ (R00310, EC 4.98.1.1). Catalysed by protoporphyrin/coproporphyrin ferrochelatase: CCS41_00860.

[Reaction sequence 8 (genes listed for only part of it)]
Step 1: GTP => 2,5-Diamino-6-(5-phospho-D-ribosylamino)pyrimidin-4(3H)-one. GTP + 4 H2O <=> Formate + 2,5-Diamino-6-(5-phospho-D-ribosylamino)pyrimidin-4(3H)-one + 2 Orthophosphate (R00425, EC 3.5.4.25). Catalysed by GTP cyclohydrolase II: ribA (CCS41_07560).
Step 2: 2,5-Diamino-6-(5-phospho-D-ribosylamino)pyrimidin-4(3H)-one => 5-Amino-6-(5'-phosphoribosylamino)uracil. 2,5-Diamino-6-(5-phospho-D-ribosylamino)pyrimidin-4(3H)-one + H2O <=> 5-Amino-6-(5'-phosphoribosylamino)uracil + Ammonia (R03459, EC 3.5.4.26). Catalysed by diaminohydroxyphosphoribosylaminopyrimidine deaminase / 5-amino-6-(5-phosphoribosylamino)uracil reductase: ribD (CCS41_13110).
Step 3: 5-Amino-6-(5'-phosphoribosylamino)uracil => 5-Amino-6-(5'-phospho-D-ribitylamino)uracil. 5-Amino-6-(5'-phospho-D-ribitylamino)uracil + NADP+ <=> 5-Amino-6-(5'-phosphoribosylamino)uracil + NADPH + H+ (R03458, EC 1.1.1.193). Catalysed by diaminohydroxyphosphoribosylaminopyrimidine deaminase / 5-amino-6-(5-phosphoribosylamino)uracil reductase: ribD.
Step 4: 5-Amino-6-(5'-phospho-D-ribitylamino)uracil => 5-Amino-6-(1-D-ribitylamino)uracil. Reaction R07280. No gene is listed for this step.
Step 5: New starting compound: D-Ribulose 5-phosphate => L-3,4-Dihydroxybutan-2-one 4-phosphate. D-Ribulose 5-phosphate <=> L-3,4-Dihydroxybutan-2-one 4-phosphate + Formate (R07281, EC 4.1.99.12). Catalysed by 3,4-dihydroxy 2-butanone 4-phosphate synthase: ribB (CCS41_09710).
Step 6: 5-Amino-6-(1-D-ribitylamino)uracil + L-3,4-Dihydroxybutan-2-one 4-phosphate => 6,7-Dimethyl-8-(D-ribityl)lumazine. 5-Amino-6-(1-D-ribitylamino)uracil + L-3,4-Dihydroxybutan-2-one 4-phosphate <=> 6,7-Dimethyl-8-(D-ribityl)lumazine + 2 H2O + Orthophosphate (R04457, EC 2.5.1.78). Catalysed by 6,7-dimethyl-8-ribityllumazine synthase: CCS41_13105.
Step 7: 6,7-Dimethyl-8-(D-ribityl)lumazine => Riboflavin. 2 6,7-Dimethyl-8-(D-ribityl)lumazine <=> Riboflavin + 5-Amino-6-(1-D-ribitylamino)uracil (R00066, EC 2.5.1.9). Catalysed by riboflavin synthase: CCS41_07475.
Step 8: Riboflavin => FMN. ATP + Riboflavin <=> ADP + FMN (R00549, EC 2.7.1.26). Catalysed by riboflavin kinase / FMN adenylyltransferase: ribF (CCS41_08430).
Step 9: FMN => FAD. ATP + FMN <=> Diphosphate + FAD (R00161, EC 2.7.7.2). Catalysed by riboflavin kinase / FMN adenylyltransferase: ribF.

[Reaction sequence 9]
Step 1: L-Glutamine => Carbamoyl phosphate. 2 ATP + L-Glutamine + HCO3- + H2O <=> 2 ADP + Orthophosphate + L-Glutamate + Carbamoyl phosphate (R00575, EC 6.3.5.5). Catalysed by carbamoyl-phosphate synthase large subunit: carB (CCS41_08465); carbamoyl-phosphate synthase small subunit: CCS41_08460.
Step 2: Carbamoyl phosphate => N-Carbamoyl-L-aspartate. Carbamoyl phosphate + L-Aspartate <=> Orthophosphate + N-Carbamoyl-L-aspartate (R01397, EC 2.1.3.2). Catalysed by aspartate carbamoyltransferase catalytic subunit: pyrB (CCS41_11365).
Step 3: N-Carbamoyl-L-aspartate => (S)-Dihydroorotate. (S)-Dihydroorotate + H2O <=> N-Carbamoyl-L-aspartate (R01993, EC 3.5.2.3). Catalysed by dihydroorotase: CCS41_11495.
Step 4: (S)-Dihydroorotate => Orotate. (S)-Dihydroorotate + Quinone <=> Orotate + Hydroquinone (R01868, EC 1.3.5.2). Catalysed by dihydroorotate dehydrogenase: CCS41_08580.
Step 5: Orotate + 5-Phospho-alpha-D-ribose 1-diphosphate => Orotidine 5'-phosphate. Orotidine 5'-phosphate + Diphosphate <=> Orotate + 5-Phospho-alpha-D-ribose 1-diphosphate (R01870, EC 2.4.2.10). Catalysed by orotate phosphoribosyltransferase: CCS41_01230.
Step 6: Orotidine 5'-phosphate => UMP. Orotidine 5'-phosphate <=> UMP + CO2 (R00965, EC 4.1.1.23). Catalysed by orotidine-5'-phosphate decarboxylase: pyrF (CCS41_07575).

[Reaction sequence 10 (genes listed for only part of it)]
Step 1: Sulfur-carrier protein => Adenylyl-[sulfur-carrier protein]. Reaction R07459. No gene is listed for this step.
Step 2: Adenylyl-[sulfur-carrier protein] => Thiocarboxy-[sulfur-carrier protein]. Reaction R07461. No gene is listed for this step.
Step 3: New starting compound: L-Tyrosine => Iminoglycine. L-Tyrosine + S-Adenosyl-L-methionine + Reduced acceptor <=> Iminoglycine + 4-Cresol + 5'-Deoxyadenosine + L-Methionine + Acceptor (R10246, EC 4.1.99.19). Catalysed by 2-iminoacetate synthase: CCS41_10310.
Step 4: 1-Deoxy-D-xylulose 5-phosphate + Iminoglycine + Thiocarboxy-[sulfur-carrier protein] => 2-[(2R,5Z)-2-Carboxy-4-methylthiazol-5(2H)-ylidene]ethyl phosphate. 1-Deoxy-D-xylulose 5-phosphate + Iminoglycine + Thiocarboxy-[sulfur-carrier protein] <=> 2-[(2R,5Z)-2-Carboxy-4-methylthiazol-5(2H)-ylidene]ethyl phosphate + Sulfur-carrier protein + 2 H2O (R10247, EC 2.8.1.10). Catalysed by thiazole synthase: CCS41_10305.
Step 5: 2-[(2R,5Z)-2-Carboxy-4-methylthiazol-5(2H)-ylidene]ethyl phosphate => 2-(2-Carboxy-4-methylthiazol-5-yl)ethyl phosphate. Reaction R09977. No gene is listed for this step.
Step 6: New starting compound: Aminoimidazole ribotide => 4-Amino-2-methyl-5-(phosphooxymethyl)pyrimidine. Aminoimidazole ribotide + S-Adenosyl-L-methionine <=> 4-Amino-2-methyl-5-(phosphooxymethyl)pyrimidine + 5'-Deoxyadenosine + L-Methionine + Formate + CO (R03472, EC 4.1.99.17). Catalysed by phosphomethylpyrimidine synthase: CCS41_10285.
Step 7: 4-Amino-2-methyl-5-(phosphooxymethyl)pyrimidine => 4-Amino-5-hydroxymethyl-2-methylpyrimidine diphosphate. Reaction R04509. No gene is listed for this step.
Step 8: 4-Amino-5-hydroxymethyl-2-methylpyrimidine diphosphate + 2-(2-Carboxy-4-methylthiazol-5-yl)ethyl phosphate => Thiamin monophosphate. 4-Amino-5-hydroxymethyl-2-methylpyrimidine diphosphate + 2-(2-Carboxy-4-methylthiazol-5-yl)ethyl phosphate <=> Thiamin monophosphate + Diphosphate + CO2 (R10712, EC 2.5.1.3). Catalysed by thiamine-phosphate pyrophosphorylase: CCS41_10290.
Step 9: Thiamin monophosphate => Thiamin diphosphate. ATP + Thiamin monophosphate <=> ADP + Thiamin diphosphate (R00617, EC 2.7.4.16). Catalysed by thiamine-monophosphate kinase: CCS41_13095.

[Reaction sequence 11 (genes listed for only part of it)]
Step 1: D-Erythrose 4-phosphate <=> 4-Phospho-D-erythronate. D-Erythrose 4-phosphate + NAD+ + H2O <=> 4-Phospho-D-erythronate + NADH + H+ (R01825, EC 1.2.1.72). Catalysed by D-erythrose 4-phosphate dehydrogenase: CCS41_07945.
Step 2: 4-Phospho-D-erythronate <=> 2-Oxo-3-hydroxy-4-phosphobutanoate. 4-Phospho-D-erythronate + NAD+ <=> 2-Oxo-3-hydroxy-4-phosphobutanoate + NADH + H+ (R04210, EC 1.1.1.290). Catalysed by erythronate-4-phosphate dehydrogenase: CCS41_04020.
Step 3: 2-Oxo-3-hydroxy-4-phosphobutanoate <=> O-Phospho-4-hydroxy-L-threonine. Reaction R05085. No gene is listed for this step.
Step 4: O-Phospho-4-hydroxy-L-threonine => 2-Amino-3-oxo-4-phosphonooxybutyrate. O-Phospho-4-hydroxy-L-threonine + NAD+ <=> 2-Amino-3-oxo-4-phosphonooxybutyrate + NADH + H+ (R05681, EC 1.1.1.262). Catalysed by 4-hydroxythreonine-4-phosphate dehydrogenase: pdxA (CCS41_03760).
Step 5: 2-Amino-3-oxo-4-phosphonooxybutyrate => 3-Amino-2-oxopropyl phosphate. 2-Amino-3-oxo-4-phosphonooxybutyrate <=> 3-Amino-2-oxopropyl phosphate + CO2 (R07406, EC 1.1.1.262). Catalysed by 4-hydroxythreonine-4-phosphate dehydrogenase: pdxA.
Step 6: 3-Amino-2-oxopropyl phosphate => Pyridoxine phosphate. 3-Amino-2-oxopropyl phosphate + 1-Deoxy-D-xylulose 5-phosphate <=> Pyridoxine phosphate + Orthophosphate + 2 H2O (R05838, EC 2.6.99.2). Catalysed by pyridoxine 5-phosphate synthase: CCS41_10630.
Step 7: Pyridoxine phosphate => Pyridoxal phosphate. Reaction R00278. No gene is listed for this step.

[Reaction sequence 12 (genes listed for only part of it)]
Step 1: Pimeloyl-[acyl-carrier protein] => 8-Amino-7-oxononanoate. Pimeloyl-[acyl-carrier protein] + L-Alanine <=> 8-Amino-7-oxononanoate + Acyl-carrier protein + CO2 (R10124, EC 2.3.1.47). Catalysed by 8-amino-7-oxononanoate synthase: bioF (CCS41_09400).
Step 2: New starting compound: Pimeloyl-CoA => 8-Amino-7-oxononanoate. Pimeloyl-CoA + L-Alanine <=> 8-Amino-7-oxononanoate + CoA + CO2 (R03210, EC 2.3.1.47). Catalysed by 8-amino-7-oxononanoate synthase: bioF.
Step 3: 8-Amino-7-oxononanoate => 7,8-Diaminononanoate. S-Adenosyl-L-methionine + 8-Amino-7-oxononanoate <=> S-Adenosyl-4-methylthio-2-oxobutanoate + 7,8-Diaminononanoate (R03231, EC 2.6.1.62). Catalysed by adenosylmethionine---8-amino-7-oxononanoate aminotransferase: CCS41_09390.
Step 4: 7,8-Diaminononanoate => Dethiobiotin. ATP + 7,8-Diaminononanoate + CO2 <=> ADP + Orthophosphate + Dethiobiotin (R03182, EC 6.3.3.3). Catalysed by dethiobiotin synthetase: CCS41_09410.
Step 5: Dethiobiotin => Biotin. Reaction R01078. No gene is listed for this step.

[Reaction sequence 13 (genes listed for only part of it)]
Step 1: UMP <=> UDP. ATP + UMP <=> ADP + UDP (R00158, EC 2.7.4.22). Catalysed by uridylate kinase: CCS41_12060.
Step 2: UDP <=> UTP. ATP + UDP <=> ADP + UTP (R00156, EC 2.7.4.6). Catalysed by nucleoside-diphosphate kinase: CCS41_10425.
Step 3: UTP => CTP. Reaction R00571 or R00573. No gene is listed for this step.
Step 4: CTP <=> CDP. ATP + CDP <=> ADP + CTP (R00570, EC 2.7.4.6). Catalysed by nucleoside-diphosphate kinase: CCS41_10425.

[Reaction sequence 14 (genes listed for only part of it)]
Step 1: L-Aspartate => Iminoaspartate. Reaction R00481 or R07410 or R07407. No gene is listed for this step.
Step 2: Iminoaspartate => Quinolinate. Quinolinate + 2 H2O + Orthophosphate <=> Iminoaspartate + Glycerone phosphate (R04292, EC 2.5.1.72). Catalysed by quinolinate synthase: CCS41_04525.
Step 3: Quinolinate => Nicotinate D-ribonucleotide. Nicotinate D-ribonucleotide + Diphosphate + CO2 <=> Quinolinate + 5-Phospho-alpha-D-ribose 1-diphosphate (R03348, EC 2.4.2.19). Catalysed by nicotinate-nucleotide pyrophosphorylase (carboxylating): CCS41_11345.
Step 4: Nicotinate D-ribonucleotide => Deamino-NAD+. ATP + Nicotinate D-ribonucleotide <=> Diphosphate + Deamino-NAD+ (R03005, EC 2.7.7.18). Catalysed by nicotinate-nucleotide adenylyltransferase: CCS41_12795.
Step 5: Deamino-NAD+ => NAD+. Reaction R00189 or R00257. No gene is listed for this step.

[Further reactions]
- Demethylmenaquinol => Menaquinol. Demethylmenaquinol + S-Adenosyl-L-methionine <=> Menaquinol + S-Adenosyl-L-homocysteine (R09736, EC 2.1.1.163). Catalysed by demethylmenaquinone methyltransferase / 2-methoxy-6-polyprenyl-1,4-benzoquinol methylase: CCS41_09100.
- Coproporphyrin III => Fe-coproporphyrin III. Fe-coproporphyrin III + 2 H+ <=> Coproporphyrin III + Fe2+ (R11329, EC 4.99.1.9). Catalysed by protoporphyrin/coproporphyrin ferrochelatase: CCS41_00860.
- D-Fructose 6-phosphate => D-Mannose 6-phosphate. D-Mannose 6-phosphate <=> D-Fructose 6-phosphate (R00772, EC 5.3.1.8). Catalysed by mannose-6-phosphate isomerase: CCS41_07655.
- 7,8-Dihydroneopterin => 6-(Hydroxymethyl)-7,8-dihydropterin. 7,8-Dihydroneopterin <=> Glycolaldehyde + 6-(Hydroxymethyl)-7,8-dihydropterin (R03504, EC 4.1.2.25). Catalysed by 7,8-dihydroneopterin aldolase/epimerase/oxygenase: folB (CCS41_07345).
- 6-(Hydroxymethyl)-7,8-dihydropterin => Dihydropteroate. 6-(Hydroxymethyl)-7,8-dihydropterin + 4-Aminobenzoate <=> Dihydropteroate + H2O (R03066, EC 2.5.1.15). Catalysed by dihydropteroate synthase: CCS41_01165.
- 6-Hydroxymethyl-7,8-dihydropterin diphosphate => Dihydropteroate. 6-Hydroxymethyl-7,8-dihydropterin diphosphate + 4-Aminobenzoate <=> Diphosphate + Dihydropteroate (R03067, EC 2.5.1.15). Catalysed by dihydropteroate synthase: CCS41_01165.
- Dihydropteroate => Dihydrofolate. ATP + Dihydropteroate + L-Glutamate <=> ADP + Orthophosphate + Dihydrofolate (R02237, EC 6.3.2.12, 6.3.2.17). Catalysed by dihydrofolate synthase / folylpolyglutamate synthase: CCS41_04040.
- Dihydrofolate <=> Tetrahydrofolate. Tetrahydrofolate + NAD+ <=> Dihydrofolate + NADH + H+ (R00936, EC 1.5.1.3). Catalysed by dihydrofolate reductase: folA (CCS41_08470).
- Dihydrofolate <=> Tetrahydrofolate. Tetrahydrofolate + NADP+ <=> Dihydrofolate + NADPH + H+ (R00939, EC 1.5.1.3). Catalysed by dihydrofolate reductase: folA.
- UDP-glucose => UDP-glucuronate. UDP-glucose + H2O + 2 NAD+ <=> UDP-glucuronate + 2 NADH + 2 H+ (R00286, EC 1.1.1.22). Catalysed by UDPglucose 6-dehydrogenase: CCS41_00765.
- L-Valine <=> 3-Methyl-2-oxobutanoic acid. L-Valine + 2-Oxoglutarate <=> 3-Methyl-2-oxobutanoic acid + L-Glutamate (R01214, EC 2.6.1.42). Catalysed by branched-chain amino acid aminotransferase: CCS41_10770.
- 8-Amino-7-(carboxyamino)nonanoate => Dethiobiotin. 8-Amino-7-(carboxyamino)nonanoate + ATP <=> Dethiobiotin + ADP + Orthophosphate (R12934, EC 6.3.3.3). Catalysed by dethiobiotin synthetase: CCS41_09410.
- Tetrahydrofolate => 5,10-Methylenetetrahydrofolate. 5,10-Methylenetetrahydrofolate + Glycine + H2O <=> Tetrahydrofolate + L-Serine (R00945, EC 2.1.2.1). Catalysed by glycine hydroxymethyltransferase: CCS41_04890.
- Chorismate => 4-Amino-4-deoxychorismate. Chorismate + L-Glutamine <=> 4-Amino-4-deoxychorismate + L-Glutamate (R01716, EC 2.6.1.85). Catalysed by para-aminobenzoate synthetase component II: CCS41_12240; para-aminobenzoate synthetase component I: pabB (CCS41_07455).
- Heme => Heme O. Heme + H2O + trans,trans-Farnesyl diphosphate <=> Heme O + Diphosphate (R07411, EC 2.5.1.141). Catalysed by heme o synthase: CCS41_01370.
- GTP => 7,8-Dihydroneopterin 3'-triphosphate. GTP + H2O <=> 7,8-Dihydroneopterin 3'-triphosphate + Formate (R00424, EC 3.5.4.16). Catalysed by GTP cyclohydrolase IA: CCS41_03915.
- 7,8-Dihydroneopterin 3'-triphosphate => 6-Pyruvoyltetrahydropterin. 7,8-Dihydroneopterin 3'-triphosphate <=> 6-Pyruvoyltetrahydropterin + Triphosphate (R04286, EC 4.2.3.12). Catalysed by 6-pyruvoyltetrahydropterin/6-carboxytetrahydropterin synthase: queD (CCS41_06930).
- 4-Methyl-5-(2-phosphooxyethyl)thiazole + 4-Amino-5-hydroxymethyl-2-methylpyrimidine diphosphate => Thiamin monophosphate. 4-Amino-5-hydroxymethyl-2-methylpyrimidine diphosphate + 4-Methyl-5-(2-phosphooxyethyl)thiazole <=> Diphosphate + Thiamin monophosphate (R03223, EC 2.5.1.3). Catalysed by thiamine-phosphate pyrophosphorylase: CCS41_10290.
- Dihydrofolate <=> Folate. Dihydrofolate + NAD+ <=> Folate + NADH + H+ (R02235, EC 1.5.1.3). Catalysed by dihydrofolate reductase: folA.
- Folate => Tetrahydrofolate. Tetrahydrofolate + 2 NAD+ <=> Folate + 2 NADH + 2 H+ (R00937, EC 1.5.1.3). Catalysed by dihydrofolate reductase: folA.
- Tetrahydrofolate <=> THF-L-glutamate. ATP + Tetrahydrofolate + L-Glutamate <=> ADP + Orthophosphate + THF-L-glutamate (R00942, EC 6.3.2.17). Catalysed by dihydrofolate synthase / folylpolyglutamate synthase: CCS41_04040.
- Folate => Tetrahydrofolate. Tetrahydrofolate + 2 NADP+ <=> Folate + 2 NADPH + 2 H+ (R00940, EC 1.5.1.3). Catalysed by dihydrofolate reductase: folA.
- Dihydrofolate <=> Folate. Dihydrofolate + NADP+ <=> Folate + NADPH + H+ (R02236, EC 1.5.1.3). Catalysed by dihydrofolate reductase: folA.
- Enzyme N6-(dihydrolipoyl)lysine <=> Enzyme N6-(lipoyl)lysine. Enzyme N6-(dihydrolipoyl)lysine + NAD+ <=> Enzyme N6-(lipoyl)lysine + NADH + H+ (R07618, EC 1.8.1.4). Catalysed by dihydrolipoyl dehydrogenase: lpdA (CCS41_03695).
- L-Methionine => S-Adenosyl-L-methionine. Orthophosphate + Diphosphate + S-Adenosyl-L-methionine <=> ATP + L-Methionine + H2O (R00177, EC 2.5.1.6). Catalysed by S-adenosylmethionine synthetase: metK (CCS41_05670).
- L-Cysteine => [Enzyme]-S-sulfanylcysteine. [Enzyme]-cysteine + L-Cysteine <=> [Enzyme]-S-sulfanylcysteine + L-Alanine (R07460, EC 2.8.1.7). Catalysed by cysteine desulfurase: CCS41_03315.
- 7,8-Dihydrobiopterin => Tetrahydrobiopterin. Tetrahydrobiopterin + NADP+ <=> 7,8-Dihydrobiopterin + NADPH + H+ (R11765, EC 1.5.1.3). Catalysed by dihydrofolate reductase: folA.
- THF-polyglutamate <=> THF-polyglutamate. ATP + THF-polyglutamate(n) + L-Glutamate <=> ADP + Orthophosphate + THF-polyglutamate(n+1) (R04241, EC 6.3.2.17). Catalysed by dihydrofolate synthase / folylpolyglutamate synthase: CCS41_04040.

[Other genes on the map]
- folK (CCS41_06935): 2-amino-4-hydroxy-6-hydroxymethyldihydropteridine diphosphokinase [K00950; EC 2.7.6.3]

This pathway is Biosynthesis of cofactors - Candidatus Fukatsuia symbiotica.
KEGG pathway fsm01240
Class: Pathway map

[Modules complete in this genome]
- Adenine ribonucleotide biosynthesis, IMP => ADP,ATP (M00049)
- Ubiquinone biosynthesis, prokaryotes, chorismate (+ polyprenyl-PP) => ubiquinol (M00117)
- Glutathione biosynthesis, glutamate => glutathione (M00118)
- Coenzyme A biosynthesis, pantothenate => CoA (M00120)
- Pimeloyl-ACP biosynthesis, BioC-BioH pathway, malonyl-ACP => pimeloyl-ACP (M00572)
- Lipoic acid biosynthesis, plants and bacteria, octanoyl-ACP => dihydrolipoyl-E2/H (M00881)
